Cardiolipin Biosynthesis CL(i-15:0/a-17:0/24:0/25:0) (SMP0422389)

Organism: Mus musculus
Category: Metabolite Pathway / Metabolic

Description:
Cardiolipin (CL) is an important component of the inner mitochondrial membrane where it constitutes about 20% of the total lipid composition. It is essential for the optimal function of numerous enzymes that are involved in mitochondrial energy metabolism (Wikipedia). Cardiolipin biosynthesis occurs mainly in the mitochondria, but there also exists an alternative synthesis route for CDP-diacylglycerol that takes place in the endoplasmic reticulum. This second route may supplement this pathway. All membrane-localized enzymes are coloured dark green in the image. First, dihydroxyacetone phosphate (or glycerone phosphate) from glycolysis is used by the cytosolic enzyme glycerol-3-phosphate dehydrogenase [NAD(+)] to synthesize sn-glycerol 3-phosphate. Second, the mitochondrial outer membrane enzyme glycerol-3-phosphate acyltransferase esterifies an acyl-group to the sn-1 position of sn-glycerol 3-phosphate to form 1-acyl-sn-glycerol 3-phosphate (lysophosphatidic acid or LPA). Third, the enzyme 1-acyl-sn-glycerol-3-phosphate acyltransferase converts LPA into phosphatidic acid (PA or 1,2-diacyl-sn-glycerol 3-phosphate) by esterifying an acyl-group to the sn-2 position of the glycerol backbone. PA is then transferred to the inner mitochondrial membrane to continue cardiolipin synthesis. Fourth, magnesium-dependent phosphatidate cytidylyltransferase catalyzes the conversion of PA into CDP-diacylglycerol. Fifth, CDP-diacylglycerol--glycerol-3-phosphate 3-phosphatidyltransferase synthesizes phosphatidylglycerophosphate (PGP). Sixth, phosphatidylglycerophosphatase and protein-tyrosine phosphatase dephosphorylates PGP to form phosphatidylglycerol (PG). Last, cardiolipin synthase catalyzes the synthesis of cardiolipin by transferring a phosphatidyl group from a second CDP-diacylglycerol to PG. It requires a divalent metal cation cofactor.

References:
PMID 3027100, PMID 3755721, PMID 3015943, PMID 1721057, PMID 16682971, PMID 16141072